allOutput (diCenzo-GC/S_meliloti_pSymA_swapping): Reactions with no subsystem (part 2 of 4)
Organism: an organism or community that the file does not name
453 reactions and 370 genes.

- NADH + H+ + 9-methyl-trans-dec-2-enoyl-ACP -> NAD + 9-methyl-decanoyl-ACP in the cytosol. 9-methyl-trans-dec-2-enoyl-ACP:NAD+ oxidoreductase (A-specific) (EC 1.3.1.0), encoded by (Annotated_BL225C.CDS.7655 or Annotated_BL225C.CDS.10487) or (Annotated_BL225C.CDS.11282).
- NADH + H+ + 7-methyl-trans-oct-2-enoyl-ACP -> NAD + 7-methyl-octanoyl-ACP in the cytosol. 7-methyl-trans-oct-2-enoyl-ACP:NAD+ oxidoreductase (A-specific) (EC 1.3.1.0), encoded by (Annotated_BL225C.CDS.7655 or Annotated_BL225C.CDS.10487) or (Annotated_BL225C.CDS.11282).
- NADH + H+ + 5-methyl-trans-hex-2-enoyl-ACP -> NAD + 5-methyl-hexanoyl-ACP in the cytosol. 5-methyl-trans-hex-2-enoyl-ACP:NAD+ oxidoreductase (A-specific) (EC 1.3.1.0), encoded by (Annotated_BL225C.CDS.7655 or Annotated_BL225C.CDS.10487) or (Annotated_BL225C.CDS.11282).
- cpdNFIM7 + 3-phosphoadenylylsulfate <-> cpdNodF + Adenosine 3-5-bisphosphate in the cytosol. Nod factor sulfotransferase, encoded by Annotated_BL225C.CDS.11557.
- H2O + Adenosine 3-5-bisphosphate -> H+ + Phosphate + AMP in the cytosol. Adenosine 3',5'-bisphosphate 3'(2')-phosphohydrolase (EC 3.1.3.7), encoded by Annotated_BL225C.CDS.12659 or Annotated_BL225C.CDS.9443.
- NADPH + H+ + 4-methyl-3-oxo-hexanoyl-ACP <-> NADP + 4-methyl-3-hydroxy-hexanoyl-ACP in the cytosol. 4-methyl-3-oxo-hexanoyl-ACP:NADP+ oxidoreductase (EC 1.1.1.0), encoded by (Annotated_BL225C.CDS.9974 or Annotated_BL225C.CDS.7476 or Annotated_BL225C.CDS.8579 or Annotated_BL225C.CDS.12239 or Annotated_BL225C.CDS.11895 or Annotated_BL225C.CDS.11781 or Annotated_BL225C.CDS.9510 or Annotated_BL225C.CDS.10534 or Annotated_BL225C.CDS.10604 or Annotated_BL225C.CDS.8758 or Annotated_BL225C.CDS.9282 or Annotated_BL225C.CDS.7908 or Annotated_BL225C.CDS.10198 or Annotated_BL225C.CDS.9513 or Annotated_BL225C.CDS.13631 or Annotated_BL225C.CDS.11763 or Annotated_BL225C.CDS.13170 or Annotated_BL225C.CDS.9484 or Annotated_BL225C.CDS.11895 or Annotated_BL225C.CDS.8583 or Annotated_BL225C.CDS.7583) or (Annotated_BL225C.CDS.10952 or Annotated_BL225C.CDS.11645 or Annotated_BL225C.CDS.3958).
- 4-methyl-3-hydroxy-hexanoyl-ACP <-> H2O + 4-methyl-trans-hex-2-enoyl-ACP in the cytosol. 4-methyl-3-hydroxy-hexanoyl-ACP hydro-lyase (EC 4.2.1.0), encoded by Annotated_BL225C.CDS.8276 or Annotated_BL225C.CDS.8886.
- NADPH + H+ + 4-methyl-trans-hex-2-enoyl-ACP -> NADP + 4-methyl-hexanoyl-ACP in the cytosol. 4-methyl-trans-hex-2-enoyl-ACP:NADP+ oxidoreductase (A-specific) (EC 1.3.1.0), encoded by Annotated_BL225C.CDS.12904.
- H+ + Malonyl-acyl-carrierprotein- + 4-methyl-hexanoyl-ACP -> CO2 + ACP + 6-methyl-3-oxo-octanoyl-ACP in the cytosol. 4-methyl-hexanoyl-ACP:malonyl-[acyl-carrier-protein] C-acyltransferase (decarboxylating) (EC 2.3.1.0), encoded by (Annotated_BL225C.CDS.7989 and (Annotated_BL225C.CDS.7910 or Annotated_BL225C.CDS.8884 or Annotated_BL225C.CDS.8885)) or Annotated_BL225C.CDS.10488.
- NADPH + H+ + 6-methyl-3-oxo-octanoyl-ACP <-> NADP + 6-methyl-3-hydroxy-octanoyl-ACP in the cytosol. 6-methyl-3-oxo-octanoyl-ACP:NADP+ oxidoreductase (EC 1.1.1.0), encoded by (Annotated_BL225C.CDS.9974 or Annotated_BL225C.CDS.7476 or Annotated_BL225C.CDS.8579 or Annotated_BL225C.CDS.12239 or Annotated_BL225C.CDS.11895 or Annotated_BL225C.CDS.11781 or Annotated_BL225C.CDS.9510 or Annotated_BL225C.CDS.10534 or Annotated_BL225C.CDS.10604 or Annotated_BL225C.CDS.8758 or Annotated_BL225C.CDS.9282 or Annotated_BL225C.CDS.7908 or Annotated_BL225C.CDS.10198 or Annotated_BL225C.CDS.9513 or Annotated_BL225C.CDS.13631 or Annotated_BL225C.CDS.11763 or Annotated_BL225C.CDS.13170 or Annotated_BL225C.CDS.9484 or Annotated_BL225C.CDS.11895 or Annotated_BL225C.CDS.8583 or Annotated_BL225C.CDS.7583) or (Annotated_BL225C.CDS.10952 or Annotated_BL225C.CDS.11645 or Annotated_BL225C.CDS.3958).
- 6-methyl-3-hydroxy-octanoyl-ACP <-> H2O + 6-methyl-trans-oct-2-enoyl-ACP in the cytosol. 6-methyl-3-hydroxy-octanoyl-ACP hydro-lyase (EC 4.2.1.0), encoded by Annotated_BL225C.CDS.8276 or Annotated_BL225C.CDS.8886.
- NADPH + H+ + 6-methyl-trans-oct-2-enoyl-ACP -> NADP + 6-methyl-octanoyl-ACP in the cytosol. 6-methyl-trans-oct-2-enoyl-ACP:NADP+ oxidoreductase (A-specific) (EC 1.3.1.0), encoded by Annotated_BL225C.CDS.12904.
- H+ + Malonyl-acyl-carrierprotein- + 6-methyl-octanoyl-ACP -> CO2 + ACP + 8-methyl-3-oxo-decanoyl-ACP in the cytosol. 6-methyl-octanoyl-ACP:malonyl-[acyl-carrier-protein] C-acyltransferase (decarboxylating) (EC 2.3.1.0), encoded by (Annotated_BL225C.CDS.7989 and (Annotated_BL225C.CDS.7910 or Annotated_BL225C.CDS.8884 or Annotated_BL225C.CDS.8885)) or Annotated_BL225C.CDS.10488.
- NADPH + H+ + 8-methyl-3-oxo-decanoyl-ACP <-> NADP + 8-methyl-3-hydroxy-decanoyl-ACP in the cytosol. 8-methyl-3-oxo-decanoyl-ACP:NADP+ oxidoreductase (EC 1.1.1.0), encoded by (Annotated_BL225C.CDS.9974 or Annotated_BL225C.CDS.7476 or Annotated_BL225C.CDS.8579 or Annotated_BL225C.CDS.12239 or Annotated_BL225C.CDS.11895 or Annotated_BL225C.CDS.11781 or Annotated_BL225C.CDS.9510 or Annotated_BL225C.CDS.10534 or Annotated_BL225C.CDS.10604 or Annotated_BL225C.CDS.8758 or Annotated_BL225C.CDS.9282 or Annotated_BL225C.CDS.7908 or Annotated_BL225C.CDS.10198 or Annotated_BL225C.CDS.9513 or Annotated_BL225C.CDS.13631 or Annotated_BL225C.CDS.11763 or Annotated_BL225C.CDS.13170 or Annotated_BL225C.CDS.9484 or Annotated_BL225C.CDS.11895 or Annotated_BL225C.CDS.8583 or Annotated_BL225C.CDS.7583) or (Annotated_BL225C.CDS.10952 or Annotated_BL225C.CDS.11645 or Annotated_BL225C.CDS.3958).
- 8-methyl-3-hydroxy-decanoyl-ACP <-> H2O + 8-methyl-trans-dec-2-enoyl-ACP in the cytosol. 8-methyl-3-hydroxy-decanoyl-ACP hydro-lyase (EC 4.2.1.0), encoded by Annotated_BL225C.CDS.8276 or Annotated_BL225C.CDS.8886.
- NADPH + H+ + 8-methyl-trans-dec-2-enoyl-ACP -> NADP + 8-methyl-decanoyl-ACP in the cytosol. 8-methyl-trans-dec-2-enoyl-ACP:NADP+ oxidoreductase (A-specific) (EC 1.3.1.0), encoded by Annotated_BL225C.CDS.12904.
- H+ + Malonyl-acyl-carrierprotein- + 8-methyl-decanoyl-ACP -> CO2 + ACP + 10-methyl-3-oxo-dodecanoyl-ACP in the cytosol. 8-methyl-decanoyl-ACP:malonyl-[acyl-carrier-protein] C-acyltransferase (decarboxylating) (EC 2.3.1.0), encoded by (Annotated_BL225C.CDS.7989 and (Annotated_BL225C.CDS.7910 or Annotated_BL225C.CDS.8884 or Annotated_BL225C.CDS.8885)) or Annotated_BL225C.CDS.10488.
- NADPH + H+ + 10-methyl-3-oxo-dodecanoyl-ACP <-> NADP + 10-methyl-3-hydroxy-dodecanoyl-ACP in the cytosol. 10-methyl-3-oxo-dodecanoyl-ACP:NADP+ oxidoreductase (EC 1.1.1.0), encoded by (Annotated_BL225C.CDS.9974 or Annotated_BL225C.CDS.7476 or Annotated_BL225C.CDS.8579 or Annotated_BL225C.CDS.12239 or Annotated_BL225C.CDS.11895 or Annotated_BL225C.CDS.11781 or Annotated_BL225C.CDS.9510 or Annotated_BL225C.CDS.10534 or Annotated_BL225C.CDS.10604 or Annotated_BL225C.CDS.8758 or Annotated_BL225C.CDS.9282 or Annotated_BL225C.CDS.7908 or Annotated_BL225C.CDS.10198 or Annotated_BL225C.CDS.9513 or Annotated_BL225C.CDS.13631 or Annotated_BL225C.CDS.11763 or Annotated_BL225C.CDS.13170 or Annotated_BL225C.CDS.9484 or Annotated_BL225C.CDS.11895 or Annotated_BL225C.CDS.8583 or Annotated_BL225C.CDS.7583) or (Annotated_BL225C.CDS.10952 or Annotated_BL225C.CDS.11645 or Annotated_BL225C.CDS.3958).
- 10-methyl-3-hydroxy-dodecanoyl-ACP <-> H2O + 10-methyl-trans-dodec-2-enoyl-ACP in the cytosol. 10-methyl-3-hydroxy-dodecanoyl-ACP hydro-lyase (EC 4.2.1.0), encoded by Annotated_BL225C.CDS.8276 or Annotated_BL225C.CDS.8886.
- NADPH + H+ + 10-methyl-trans-dodec-2-enoyl-ACP -> NADP + 10-methyl-dodecanoyl-ACP in the cytosol. 10-methyl-trans-dodec-2-enoyl-ACP:NADP+ oxidoreductase (A-specific) (EC 1.3.1.0), encoded by Annotated_BL225C.CDS.12904.
- H+ + Malonyl-acyl-carrierprotein- + 10-methyl-dodecanoyl-ACP -> CO2 + ACP + 12-methyl-3-oxo-tetra-decanoyl-ACP in the cytosol. 10-methyl-dodecanoyl-ACP:malonyl-[acyl-carrier-protein] C-acyltransferase (decarboxylating) (EC 2.3.1.0), encoded by (Annotated_BL225C.CDS.7989 and (Annotated_BL225C.CDS.7910 or Annotated_BL225C.CDS.8884 or Annotated_BL225C.CDS.8885)) or Annotated_BL225C.CDS.10488.
- NADPH + H+ + 12-methyl-3-oxo-tetra-decanoyl-ACP <-> NADP + 12-methyl-3-hydroxy-tetra-decanoyl-ACP in the cytosol. 12-methyl-3-oxo-tetra-decanoyl-ACP:NADP+ oxidoreductase (EC 1.1.1.0), encoded by (Annotated_BL225C.CDS.9974 or Annotated_BL225C.CDS.7476 or Annotated_BL225C.CDS.8579 or Annotated_BL225C.CDS.12239 or Annotated_BL225C.CDS.11895 or Annotated_BL225C.CDS.11781 or Annotated_BL225C.CDS.9510 or Annotated_BL225C.CDS.10534 or Annotated_BL225C.CDS.10604 or Annotated_BL225C.CDS.8758 or Annotated_BL225C.CDS.9282 or Annotated_BL225C.CDS.7908 or Annotated_BL225C.CDS.10198 or Annotated_BL225C.CDS.9513 or Annotated_BL225C.CDS.13631 or Annotated_BL225C.CDS.11763 or Annotated_BL225C.CDS.13170 or Annotated_BL225C.CDS.9484 or Annotated_BL225C.CDS.11895 or Annotated_BL225C.CDS.8583 or Annotated_BL225C.CDS.7583) or (Annotated_BL225C.CDS.10952 or Annotated_BL225C.CDS.11645 or Annotated_BL225C.CDS.3958).
- 12-methyl-3-hydroxy-tetra-decanoyl-ACP <-> H2O + 12-methyl-trans-tetra-dec-2-enoyl-ACP in the cytosol. 12-methyl-3-hydroxy-tetra-decanoyl-ACP hydro-lyase (EC 4.2.1.0), encoded by Annotated_BL225C.CDS.8276 or Annotated_BL225C.CDS.8886.
- NADPH + H+ + 12-methyl-trans-tetra-dec-2-enoyl-ACP -> NADP + 12-methyl-tetra-decanoyl-ACP in the cytosol. 12-methyl-trans-tetra-dec-2-enoyl-ACP:NADP+ oxidoreductase (A-specific) (EC 1.3.1.0), encoded by Annotated_BL225C.CDS.12904.
- H+ + Malonyl-acyl-carrierprotein- + 12-methyl-tetra-decanoyl-ACP -> CO2 + ACP + 14-methyl-3-oxo-hexa-decanoyl-ACP in the cytosol. 12-methyl-tetra-decanoyl-ACP:malonyl-[acyl-carrier-protein] C-acyltransferase (decarboxylating) (EC 2.3.1.0), encoded by (Annotated_BL225C.CDS.7989 and (Annotated_BL225C.CDS.7910 or Annotated_BL225C.CDS.8884 or Annotated_BL225C.CDS.8885)) or Annotated_BL225C.CDS.10488.
- NADPH + H+ + 14-methyl-3-oxo-hexa-decanoyl-ACP <-> NADP + 14-methyl-3-hydroxy-hexa-decanoyl-ACP in the cytosol. 14-methyl-3-oxo-hexa-decanoyl-ACP:NADP+ oxidoreductase (EC 1.1.1.0), encoded by (Annotated_BL225C.CDS.9974 or Annotated_BL225C.CDS.7476 or Annotated_BL225C.CDS.8579 or Annotated_BL225C.CDS.12239 or Annotated_BL225C.CDS.11895 or Annotated_BL225C.CDS.11781 or Annotated_BL225C.CDS.9510 or Annotated_BL225C.CDS.10534 or Annotated_BL225C.CDS.10604 or Annotated_BL225C.CDS.8758 or Annotated_BL225C.CDS.9282 or Annotated_BL225C.CDS.7908 or Annotated_BL225C.CDS.10198 or Annotated_BL225C.CDS.9513 or Annotated_BL225C.CDS.13631 or Annotated_BL225C.CDS.11763 or Annotated_BL225C.CDS.13170 or Annotated_BL225C.CDS.9484 or Annotated_BL225C.CDS.11895 or Annotated_BL225C.CDS.8583 or Annotated_BL225C.CDS.7583) or (Annotated_BL225C.CDS.10952 or Annotated_BL225C.CDS.11645 or Annotated_BL225C.CDS.3958).
- 14-methyl-3-hydroxy-hexa-decanoyl-ACP <-> H2O + 14-methyl-trans-hexa-dec-2-enoyl-ACP in the cytosol. 14-methyl-3-hydroxy-hexa-decanoyl-ACP hydro-lyase (EC 4.2.1.0), encoded by Annotated_BL225C.CDS.8276 or Annotated_BL225C.CDS.8886.
- NADPH + H+ + 14-methyl-trans-hexa-dec-2-enoyl-ACP -> NADP + 14-methyl-hexa-decanoyl-ACP in the cytosol. 14-methyl-trans-hexa-dec-2-enoyl-ACP:NADP+ oxidoreductase (A-specific) (EC 1.3.1.0), encoded by Annotated_BL225C.CDS.12904.
- CoA + 14-methyl-hexa-decanoyl-ACP -> ACP + fa12coa in the cytosol. 14-methyl-hexa-decanoyl-ACP:[acyl-carrier-protein] transferase (EC 2.3.1.0), encoded by unknown gene.
- Glycerol-3-phosphate + fa12coa -> CoA + 1-anteisoheptadecanoyl-sn-glycerol 3-phosphate in the cytosol. anteisoheptadecanoyl-glycerol-3-phosphate O-acyltransferase (EC 2.3.1.15), encoded by Annotated_BL225C.CDS.1000 and Annotated_BL225C.CDS.7988.
- fa12coa + 1-anteisoheptadecanoyl-sn-glycerol 3-phosphate -> CoA + 1,2-dianteisoheptadecanoyl-sn-glycerol 3-phosphate in the cytosol. anteisoheptadecanoyl-1-acylglycerol-3-phosphate O-acyltransferase (EC 2.3.1.51), encoded by Annotated_BL225C.CDS.7271 or Annotated_BL225C.CDS.7185.
- ATP + 1,2-Dianteisoheptadecanoyl-sn-glycerol <-> ADP + 1,2-dianteisoheptadecanoyl-sn-glycerol 3-phosphate in the cytosol. anteisoheptadecanoyl-Diacylglycerol kinase (EC 2.7.1.107), encoded by Annotated_BL225C.CDS.8767.
- 1,2-dianteisoheptadecanoyl-sn-glycerol 3-phosphate + CTP <-> PPi + CDP-1,2-dianteisoheptadecanoylglycerol in the cytosol. anteisoheptadecanoyl-phosphatidate cytidylyltransferase (EC 2.7.7.41), encoded by Annotated_BL225C.CDS.7272 or Annotated_BL225C.CDS.8272.
- L-Serine + CDP-1,2-dianteisoheptadecanoylglycerol -> H+ + CMP + Dianteisoheptadecanoylphosphatidylserine in the cytosol. anteisoheptadecanoyl-CDPdiacylglycerol-serine O-phosphatidyltransferase (EC 2.7.8.8), encoded by Annotated_BL225C.CDS.7888 or (Annotated_BL225C.CDS.4598).
- 2 H+ + Dianteisoheptadecanoylphosphatidylserine <-> CO2 + Dianteisoheptadecanoylphosphatidylethanolamine in the cytosol. anteisoheptadecanoyl-phosphatidylserine decarboxylase (EC 4.1.1.65), encoded by Annotated_BL225C.CDS.7887.
- Glycerol-3-phosphate + CDP-1,2-dianteisoheptadecanoylglycerol <-> CMP + Dianteisoheptadecanoylphosphatidylglycerophosphate in the cytosol. anteisoheptadecanoyl-CDPdiacylglycerol:sn-glycerol-3-phosphate 3-phosphatidyltransferase (EC 2.7.8.5), encoded by Annotated_BL225C.CDS.7270 or Annotated_BL225C.CDS.7936.
- H2O + Dianteisoheptadecanoylphosphatidylglycerophosphate -> H+ + Phosphate + Dianteisoheptadecanoylphosphatidylglycerol in the cytosol. anteisoheptadecanoyl-Phosphatidylglycerophosphate phosphohydrolase (EC 3.1.3.27), encoded by Annotated_BL225C.CDS.10213.
- NADH + H+ + 14-methyl-trans-hexa-dec-2-enoyl-ACP -> NAD + 14-methyl-hexa-decanoyl-ACP in the cytosol. 14-methyl-trans-hexa-dec-2-enoyl-ACP:NAD+ oxidoreductase (A-specific) (EC 1.3.1.0), encoded by (Annotated_BL225C.CDS.7655 or Annotated_BL225C.CDS.10487) or (Annotated_BL225C.CDS.11282).
- NADH + H+ + 12-methyl-trans-tetra-dec-2-enoyl-ACP -> NAD + 12-methyl-tetra-decanoyl-ACP in the cytosol. 12-methyl-trans-tetra-dec-2-enoyl-ACP:NAD+ oxidoreductase (A-specific) (EC 1.3.1.0), encoded by (Annotated_BL225C.CDS.7655 or Annotated_BL225C.CDS.10487) or (Annotated_BL225C.CDS.11282).
- NADH + H+ + 10-methyl-trans-dodec-2-enoyl-ACP -> NAD + 10-methyl-dodecanoyl-ACP in the cytosol. 10-methyl-trans-dodec-2-enoyl-ACP:NAD+ oxidoreductase (A-specific) (EC 1.3.1.0), encoded by (Annotated_BL225C.CDS.7655 or Annotated_BL225C.CDS.10487) or (Annotated_BL225C.CDS.11282).
- NADH + H+ + 8-methyl-trans-dec-2-enoyl-ACP -> NAD + 8-methyl-decanoyl-ACP in the cytosol. 8-methyl-trans-dec-2-enoyl-ACP:NAD+ oxidoreductase (A-specific) (EC 1.3.1.0), encoded by (Annotated_BL225C.CDS.7655 or Annotated_BL225C.CDS.10487) or (Annotated_BL225C.CDS.11282).
- NADH + H+ + 6-methyl-trans-oct-2-enoyl-ACP -> NAD + 6-methyl-octanoyl-ACP in the cytosol. 6-methyl-trans-oct-2-enoyl-ACP:NAD+ oxidoreductase (A-specific) (EC 1.3.1.0), encoded by (Annotated_BL225C.CDS.7655 or Annotated_BL225C.CDS.10487) or (Annotated_BL225C.CDS.11282).
- NADH + H+ + 4-methyl-trans-hex-2-enoyl-ACP -> NAD + 4-methyl-hexanoyl-ACP in the cytosol. 4-methyl-trans-hex-2-enoyl-ACP:NAD+ oxidoreductase (A-specific) (EC 1.3.1.0), encoded by (Annotated_BL225C.CDS.7655 or Annotated_BL225C.CDS.10487) or (Annotated_BL225C.CDS.11282).
- H+ + Malonyl-acyl-carrierprotein- + isobutyryl-ACP -> CO2 + ACP + 4-methyl-3-oxo-pentanoyl-ACP in the cytosol. 2-methylpropionyl-ACP:malonyl-[acyl-carrier-protein] C-acyltransferase (decarboxylating) (EC 2.3.1.0), encoded by (Annotated_BL225C.CDS.7989 and (Annotated_BL225C.CDS.7910 or Annotated_BL225C.CDS.8884 or Annotated_BL225C.CDS.8885)) or Annotated_BL225C.CDS.10488.
- NADPH + H+ + 4-methyl-3-oxo-pentanoyl-ACP <-> NADP + 4-methyl-3-hydroxy-pentanoyl-ACP in the cytosol. 4-methyl-3-oxo-pentanoyl-ACP:NADP+ oxidoreductase (EC 1.1.1.0), encoded by (Annotated_BL225C.CDS.9974 or Annotated_BL225C.CDS.7476 or Annotated_BL225C.CDS.8579 or Annotated_BL225C.CDS.12239 or Annotated_BL225C.CDS.11895 or Annotated_BL225C.CDS.11781 or Annotated_BL225C.CDS.9510 or Annotated_BL225C.CDS.10534 or Annotated_BL225C.CDS.10604 or Annotated_BL225C.CDS.8758 or Annotated_BL225C.CDS.9282 or Annotated_BL225C.CDS.7908 or Annotated_BL225C.CDS.10198 or Annotated_BL225C.CDS.9513 or Annotated_BL225C.CDS.13631 or Annotated_BL225C.CDS.11763 or Annotated_BL225C.CDS.13170 or Annotated_BL225C.CDS.9484 or Annotated_BL225C.CDS.11895 or Annotated_BL225C.CDS.8583 or Annotated_BL225C.CDS.7583) or (Annotated_BL225C.CDS.10952 or Annotated_BL225C.CDS.11645 or Annotated_BL225C.CDS.3958).
- 4-methyl-3-hydroxy-pentanoyl-ACP <-> H2O + 4-methyl-trans-pent-2-enoyl-ACP in the cytosol. 4-methyl-3-hydroxy-pentanoyl-ACP hydro-lyase (EC 4.2.1.0), encoded by Annotated_BL225C.CDS.8276 or Annotated_BL225C.CDS.8886.
- NADPH + H+ + 4-methyl-trans-pent-2-enoyl-ACP -> NADP + 4-methyl-pentanoyl-ACP in the cytosol. 4-methyl-trans-pent-2-enoyl-ACP:NADP+ oxidoreductase (A-specific) (EC 1.3.1.0), encoded by Annotated_BL225C.CDS.12904.
- H+ + Malonyl-acyl-carrierprotein- + 4-methyl-pentanoyl-ACP -> CO2 + ACP + 6-methyl-3-oxo-heptanoyl-ACP in the cytosol. 4-methyl-pentanoyl-ACP:malonyl-[acyl-carrier-protein] C-acyltransferase (decarboxylating) (EC 2.3.1.0), encoded by (Annotated_BL225C.CDS.7989 and (Annotated_BL225C.CDS.7910 or Annotated_BL225C.CDS.8884 or Annotated_BL225C.CDS.8885)) or Annotated_BL225C.CDS.10488.
- NADPH + H+ + 6-methyl-3-oxo-heptanoyl-ACP <-> NADP + 6-methyl-3-hydroxy-heptanoyl-ACP in the cytosol. 6-methyl-3-oxo-heptanoyl-ACP:NADP+ oxidoreductase (EC 1.1.1.0), encoded by (Annotated_BL225C.CDS.9974 or Annotated_BL225C.CDS.7476 or Annotated_BL225C.CDS.8579 or Annotated_BL225C.CDS.12239 or Annotated_BL225C.CDS.11895 or Annotated_BL225C.CDS.11781 or Annotated_BL225C.CDS.9510 or Annotated_BL225C.CDS.10534 or Annotated_BL225C.CDS.10604 or Annotated_BL225C.CDS.8758 or Annotated_BL225C.CDS.9282 or Annotated_BL225C.CDS.7908 or Annotated_BL225C.CDS.10198 or Annotated_BL225C.CDS.9513 or Annotated_BL225C.CDS.13631 or Annotated_BL225C.CDS.11763 or Annotated_BL225C.CDS.13170 or Annotated_BL225C.CDS.9484 or Annotated_BL225C.CDS.11895 or Annotated_BL225C.CDS.8583 or Annotated_BL225C.CDS.7583) or (Annotated_BL225C.CDS.10952 or Annotated_BL225C.CDS.11645 or Annotated_BL225C.CDS.3958).
- 6-methyl-3-hydroxy-heptanoyl-ACP <-> H2O + 6-methyl-trans-hept-2-enoyl-ACP in the cytosol. 6-methyl-3-hydroxy-heptanoyl-ACP hydro-lyase (EC 4.2.1.0), encoded by Annotated_BL225C.CDS.8276 or Annotated_BL225C.CDS.8886.
- NADPH + H+ + 6-methyl-trans-hept-2-enoyl-ACP -> NADP + 6-methyl-heptanoyl-ACP in the cytosol. 6-methyl-trans-hept-2-enoyl-ACP:NADP+ oxidoreductase (A-specific) (EC 1.3.1.0), encoded by Annotated_BL225C.CDS.12904.
- H+ + Malonyl-acyl-carrierprotein- + 6-methyl-heptanoyl-ACP -> CO2 + ACP + 8-methyl-3-oxo-nonanoyl-ACP in the cytosol. 6-methyl-heptanoyl-ACP:malonyl-[acyl-carrier-protein] C-acyltransferase (decarboxylating) (EC 2.3.1.0), encoded by (Annotated_BL225C.CDS.7989 and (Annotated_BL225C.CDS.7910 or Annotated_BL225C.CDS.8884 or Annotated_BL225C.CDS.8885)) or Annotated_BL225C.CDS.10488.
- NADPH + H+ + 8-methyl-3-oxo-nonanoyl-ACP <-> NADP + 8-methyl-3-hydroxy-nonanoyl-ACP in the cytosol. 8-methyl-3-oxo-nonanoyl-ACP:NADP+ oxidoreductase (EC 1.1.1.0), encoded by (Annotated_BL225C.CDS.9974 or Annotated_BL225C.CDS.7476 or Annotated_BL225C.CDS.8579 or Annotated_BL225C.CDS.12239 or Annotated_BL225C.CDS.11895 or Annotated_BL225C.CDS.11781 or Annotated_BL225C.CDS.9510 or Annotated_BL225C.CDS.10534 or Annotated_BL225C.CDS.10604 or Annotated_BL225C.CDS.8758 or Annotated_BL225C.CDS.9282 or Annotated_BL225C.CDS.7908 or Annotated_BL225C.CDS.10198 or Annotated_BL225C.CDS.9513 or Annotated_BL225C.CDS.13631 or Annotated_BL225C.CDS.11763 or Annotated_BL225C.CDS.13170 or Annotated_BL225C.CDS.9484 or Annotated_BL225C.CDS.11895 or Annotated_BL225C.CDS.8583 or Annotated_BL225C.CDS.7583) or (Annotated_BL225C.CDS.10952 or Annotated_BL225C.CDS.11645 or Annotated_BL225C.CDS.3958).
- 8-methyl-3-hydroxy-nonanoyl-ACP <-> H2O + 8-methyl-trans-non-2-enoyl-ACP in the cytosol. 8-methyl-3-hydroxy-nonanoyl-ACP hydro-lyase (EC 4.2.1.0), encoded by Annotated_BL225C.CDS.8276 or Annotated_BL225C.CDS.8886.
- NADPH + H+ + 8-methyl-trans-non-2-enoyl-ACP -> NADP + 8-methyl-nonanoyl-ACP in the cytosol. 8-methyl-trans-non-2-enoyl-ACP:NADP+ oxidoreductase (A-specific) (EC 1.3.1.0), encoded by Annotated_BL225C.CDS.12904.
- H+ + Malonyl-acyl-carrierprotein- + 8-methyl-nonanoyl-ACP -> CO2 + ACP + 10-methyl-3-oxo-undecanoyl-ACP in the cytosol. 8-methyl-nonanoyl-ACP:malonyl-[acyl-carrier-protein] C-acyltransferase (decarboxylating) (EC 2.3.1.0), encoded by (Annotated_BL225C.CDS.7989 and (Annotated_BL225C.CDS.7910 or Annotated_BL225C.CDS.8884 or Annotated_BL225C.CDS.8885)) or Annotated_BL225C.CDS.10488.
- NADPH + H+ + 10-methyl-3-oxo-undecanoyl-ACP <-> NADP + 10-methyl-3-hydroxy-undecanoyl-ACP in the cytosol. 10-methyl-3-oxo-undecanoyl-ACP:NADP+ oxidoreductase (EC 1.1.1.0), encoded by (Annotated_BL225C.CDS.9974 or Annotated_BL225C.CDS.7476 or Annotated_BL225C.CDS.8579 or Annotated_BL225C.CDS.12239 or Annotated_BL225C.CDS.11895 or Annotated_BL225C.CDS.11781 or Annotated_BL225C.CDS.9510 or Annotated_BL225C.CDS.10534 or Annotated_BL225C.CDS.10604 or Annotated_BL225C.CDS.8758 or Annotated_BL225C.CDS.9282 or Annotated_BL225C.CDS.7908 or Annotated_BL225C.CDS.10198 or Annotated_BL225C.CDS.9513 or Annotated_BL225C.CDS.13631 or Annotated_BL225C.CDS.11763 or Annotated_BL225C.CDS.13170 or Annotated_BL225C.CDS.9484 or Annotated_BL225C.CDS.11895 or Annotated_BL225C.CDS.8583 or Annotated_BL225C.CDS.7583) or (Annotated_BL225C.CDS.10952 or Annotated_BL225C.CDS.11645 or Annotated_BL225C.CDS.3958).
- 10-methyl-3-hydroxy-undecanoyl-ACP <-> H2O + 10-methyl-trans-undec-2-enoyl-ACP in the cytosol. 10-methyl-3-hydroxy-undecanoyl-ACP hydro-lyase (EC 4.2.1.0), encoded by Annotated_BL225C.CDS.8276 or Annotated_BL225C.CDS.8886.
- NADPH + H+ + 10-methyl-trans-undec-2-enoyl-ACP -> NADP + 10-methyl-undecanoyl-ACP in the cytosol. 10-methyl-trans-undec-2-enoyl-ACP:NADP+ oxidoreductase (A-specific) (EC 1.3.1.0), encoded by Annotated_BL225C.CDS.12904.
- H+ + Malonyl-acyl-carrierprotein- + 10-methyl-undecanoyl-ACP -> CO2 + ACP + 12-methyl-3-oxo-tridecanoyl-ACP in the cytosol. 10-methyl-undecanoyl-ACP:malonyl-[acyl-carrier-protein] C-acyltransferase (decarboxylating) (EC 2.3.1.0), encoded by (Annotated_BL225C.CDS.7989 and (Annotated_BL225C.CDS.7910 or Annotated_BL225C.CDS.8884 or Annotated_BL225C.CDS.8885)) or Annotated_BL225C.CDS.10488.
- NADPH + H+ + 12-methyl-3-oxo-tridecanoyl-ACP <-> NADP + 12-methyl-3-hydroxy-tridecanoyl-ACP in the cytosol. 12-methyl-3-oxo-tridecanoyl-ACP:NADP+ oxidoreductase (EC 1.1.1.0), encoded by (Annotated_BL225C.CDS.9974 or Annotated_BL225C.CDS.7476 or Annotated_BL225C.CDS.8579 or Annotated_BL225C.CDS.12239 or Annotated_BL225C.CDS.11895 or Annotated_BL225C.CDS.11781 or Annotated_BL225C.CDS.9510 or Annotated_BL225C.CDS.10534 or Annotated_BL225C.CDS.10604 or Annotated_BL225C.CDS.8758 or Annotated_BL225C.CDS.9282 or Annotated_BL225C.CDS.7908 or Annotated_BL225C.CDS.10198 or Annotated_BL225C.CDS.9513 or Annotated_BL225C.CDS.13631 or Annotated_BL225C.CDS.11763 or Annotated_BL225C.CDS.13170 or Annotated_BL225C.CDS.9484 or Annotated_BL225C.CDS.11895 or Annotated_BL225C.CDS.8583 or Annotated_BL225C.CDS.7583) or (Annotated_BL225C.CDS.10952 or Annotated_BL225C.CDS.11645 or Annotated_BL225C.CDS.3958).
- 12-methyl-3-hydroxy-tridecanoyl-ACP <-> H2O + 12-methyl-trans-tridec-2-enoyl-ACP in the cytosol. 12-methyl-3-hydroxy-tridecanoyl-ACP hydro-lyase (EC 4.2.1.0), encoded by Annotated_BL225C.CDS.8276 or Annotated_BL225C.CDS.8886.
- NADPH + H+ + 12-methyl-trans-tridec-2-enoyl-ACP -> NADP + 12-methyl-tridecanoyl-ACP in the cytosol. 12-methyl-trans-tridec-2-enoyl-ACP:NADP+ oxidoreductase (A-specific) (EC 1.3.1.0), encoded by Annotated_BL225C.CDS.12904.
- H+ + Malonyl-acyl-carrierprotein- + 12-methyl-tridecanoyl-ACP -> CO2 + ACP + 14-methyl-3-oxo-pentadecanoyl-ACP in the cytosol. 12-methyl-tridecanoyl-ACP:malonyl-[acyl-carrier-protein] C-acyltransferase (decarboxylating) (EC 2.3.1.0), encoded by (Annotated_BL225C.CDS.7989 and (Annotated_BL225C.CDS.7910 or Annotated_BL225C.CDS.8884 or Annotated_BL225C.CDS.8885)) or Annotated_BL225C.CDS.10488.
- NADPH + H+ + 14-methyl-3-oxo-pentadecanoyl-ACP <-> NADP + 14-methyl-3-hydroxy-pentadecanoyl-ACP in the cytosol. 14-methyl-3-oxo-pentadecanoyl-ACP:NADP+ oxidoreductase (EC 1.1.1.0), encoded by (Annotated_BL225C.CDS.9974 or Annotated_BL225C.CDS.7476 or Annotated_BL225C.CDS.8579 or Annotated_BL225C.CDS.12239 or Annotated_BL225C.CDS.11895 or Annotated_BL225C.CDS.11781 or Annotated_BL225C.CDS.9510 or Annotated_BL225C.CDS.10534 or Annotated_BL225C.CDS.10604 or Annotated_BL225C.CDS.8758 or Annotated_BL225C.CDS.9282 or Annotated_BL225C.CDS.7908 or Annotated_BL225C.CDS.10198 or Annotated_BL225C.CDS.9513 or Annotated_BL225C.CDS.13631 or Annotated_BL225C.CDS.11763 or Annotated_BL225C.CDS.13170 or Annotated_BL225C.CDS.9484 or Annotated_BL225C.CDS.11895 or Annotated_BL225C.CDS.8583 or Annotated_BL225C.CDS.7583) or (Annotated_BL225C.CDS.10952 or Annotated_BL225C.CDS.11645 or Annotated_BL225C.CDS.3958).
- 14-methyl-3-hydroxy-pentadecanoyl-ACP <-> H2O + 14-methyl-trans-pentadec-2-enoyl-ACP in the cytosol. 14-methyl-3-hydroxy-pentadecanoyl-ACP hydro-lyase (EC 4.2.1.0), encoded by Annotated_BL225C.CDS.8276 or Annotated_BL225C.CDS.8886.
- NADPH + H+ + 14-methyl-trans-pentadec-2-enoyl-ACP -> NADP + 14-methyl-pentadecanoyl-ACP in the cytosol. 14-methyl-trans-pentadec-2-enoyl-ACP:NADP+ oxidoreductase (A-specific) (EC 1.3.1.0), encoded by Annotated_BL225C.CDS.12904.
- NADH + H+ + 14-methyl-trans-pentadec-2-enoyl-ACP -> NAD + 14-methyl-pentadecanoyl-ACP in the cytosol. 14-methyl-trans-pentadec-2-enoyl-ACP:NAD+ oxidoreductase (A-specific) (EC 1.3.1.0), encoded by (Annotated_BL225C.CDS.7655 or Annotated_BL225C.CDS.10487) or (Annotated_BL225C.CDS.11282).
- NADH + H+ + 12-methyl-trans-tridec-2-enoyl-ACP -> NAD + 12-methyl-tridecanoyl-ACP in the cytosol. 12-methyl-trans-tridec-2-enoyl-ACP:NAD+ oxidoreductase (A-specific) (EC 1.3.1.0), encoded by (Annotated_BL225C.CDS.7655 or Annotated_BL225C.CDS.10487) or (Annotated_BL225C.CDS.11282).
- NADH + H+ + 10-methyl-trans-undec-2-enoyl-ACP -> NAD + 10-methyl-undecanoyl-ACP in the cytosol. 10-methyl-trans-undec-2-enoyl-ACP:NAD+ oxidoreductase (A-specific) (EC 1.3.1.0), encoded by (Annotated_BL225C.CDS.7655 or Annotated_BL225C.CDS.10487) or (Annotated_BL225C.CDS.11282).
- NADH + H+ + 8-methyl-trans-non-2-enoyl-ACP -> NAD + 8-methyl-nonanoyl-ACP in the cytosol. 8-methyl-trans-non-2-enoyl-ACP:NAD+ oxidoreductase (A-specific) (EC 1.3.1.0), encoded by (Annotated_BL225C.CDS.7655 or Annotated_BL225C.CDS.10487) or (Annotated_BL225C.CDS.11282).
- NADH + H+ + 6-methyl-trans-hept-2-enoyl-ACP -> NAD + 6-methyl-heptanoyl-ACP in the cytosol. 6-methyl-trans-hept-2-enoyl-ACP:NAD+ oxidoreductase (A-specific) (EC 1.3.1.0), encoded by (Annotated_BL225C.CDS.7655 or Annotated_BL225C.CDS.10487) or (Annotated_BL225C.CDS.11282).
- NADH + H+ + 4-methyl-trans-pent-2-enoyl-ACP -> NAD + 4-methyl-pentanoyl-ACP in the cytosol. 4-methyl-trans-pent-2-enoyl-ACP:NAD+ oxidoreductase (A-specific) (EC 1.3.1.0), encoded by (Annotated_BL225C.CDS.7655 or Annotated_BL225C.CDS.10487) or (Annotated_BL225C.CDS.11282).
- H+ + Malonyl-acyl-carrierprotein- + hexadecanoyl-acp -> CO2 + ACP + 3-Oxooctodecanoyl-ACP in the cytosol. 3-Oxooctodecanoyl-ACP:malonyl-[acyl-carrier-protein] C-acyltransferase (decarboxylating) (EC 2.3.1.0), encoded by (Annotated_BL225C.CDS.7989 and (Annotated_BL225C.CDS.7910 or Annotated_BL225C.CDS.8884 or Annotated_BL225C.CDS.8885)) or Annotated_BL225C.CDS.10488.
- NADPH + H+ + 3-Oxooctodecanoyl-ACP <-> NADP + 3-Hydroxyoctodecanoyl-ACP in the cytosol. 3-Hydroxyoctodecanoyl-ACP:NADP+ oxidoreductase (EC 1.1.1.0), encoded by (Annotated_BL225C.CDS.9974 or Annotated_BL225C.CDS.7476 or Annotated_BL225C.CDS.8579 or Annotated_BL225C.CDS.12239 or Annotated_BL225C.CDS.11895 or Annotated_BL225C.CDS.11781 or Annotated_BL225C.CDS.9510 or Annotated_BL225C.CDS.10534 or Annotated_BL225C.CDS.10604 or Annotated_BL225C.CDS.8758 or Annotated_BL225C.CDS.9282 or Annotated_BL225C.CDS.7908 or Annotated_BL225C.CDS.10198 or Annotated_BL225C.CDS.9513 or Annotated_BL225C.CDS.13631 or Annotated_BL225C.CDS.11763 or Annotated_BL225C.CDS.13170 or Annotated_BL225C.CDS.9484 or Annotated_BL225C.CDS.11895 or Annotated_BL225C.CDS.8583 or Annotated_BL225C.CDS.7583) or (Annotated_BL225C.CDS.10952 or Annotated_BL225C.CDS.11645 or Annotated_BL225C.CDS.3958).
- 3-Hydroxyoctodecanoyl-ACP <-> H2O + trans-Octodec-2-enoyl-ACP in the cytosol. trans-Octodec-2-enoyl-ACP hydro-lyase (EC 4.2.1.0), encoded by Annotated_BL225C.CDS.8276 or Annotated_BL225C.CDS.8886.
- NADPH + H+ + trans-Octodec-2-enoyl-ACP -> NADP + Octodecanoyl-ACP in the cytosol. Octodecanoyl-ACP:NADP+ oxidoreductase (A-specific) (EC 1.3.1.0), encoded by Annotated_BL225C.CDS.12904.
- NADH + H+ + trans-Octodec-2-enoyl-ACP -> NAD + Octodecanoyl-ACP in the cytosol. trans-Octodec-2-enoyl-ACP:NAD+ oxidoreductase (A-specific) (EC 1.3.1.0), encoded by (Annotated_BL225C.CDS.7655 or Annotated_BL225C.CDS.10487) or (Annotated_BL225C.CDS.11282).
- 1,2-Diacyl-sn-glycerol dioctadec-11-enoyl + ATP <-> ADP + 1,2-dioctadec-11-enoyl-sn-glycerol 3-phosphate in the cytosol. diacylglycerol kinase (n-C18:1) (EC 2.7.1.107), encoded by Annotated_BL225C.CDS.8767.
- 1,2-dioctadec-11-enoyl-sn-glycerol 3-phosphate + CTP <-> PPi + CDP-1,2-dioctadec-11-enoylglycerol in the cytosol. CDP-diacylglycerol synthetase (n-C18:1) (EC 2.7.7.41), encoded by Annotated_BL225C.CDS.7272 or Annotated_BL225C.CDS.8272.
- CDP-1,2-dioctadec-11-enoylglycerol + Glycerol-3-phosphate <-> CMP + Phosphatidylglycerophosphate dioctadec-11-enoyl in the cytosol. Phosphatidylglycerol synthase (n-C18:1) (EC 2.7.8.5), encoded by Annotated_BL225C.CDS.7270 or Annotated_BL225C.CDS.7936.
- H2O + Phosphatidylglycerophosphate dioctadec-11-enoyl -> Phosphatidylglycerol dioctadec-11-enoyl + H+ + Phosphate in the cytosol. phosphatidylglycerol phosphate phosphatase (n-C18:1) (EC 3.1.3.27), encoded by Annotated_BL225C.CDS.10213.
- L-Serine + CDP-1,2-dioctadec-11-enoylglycerol -> H+ + CMP + phosphatidylserine dioctadec-11-enoyl in the cytosol. Phosphatidylserine syntase (n-C18:1) (EC 2.7.8.8), encoded by Annotated_BL225C.CDS.7888 or (Annotated_BL225C.CDS.4598).
- 2 H+ + phosphatidylserine dioctadec-11-enoyl <-> phosphatidylethanolamine dioctadec-11-enoyl + CO2 in the cytosol. Phosphatidylserine decarboxylase (n-C18:1) (EC 4.1.1.65), encoded by Annotated_BL225C.CDS.7887.
- phosphatidylethanolamine dioctadec-11-enoyl + S-Adenosyl-L-methionine <-> S-Adenosyl-homocysteine + cpdMMPE in the cytosol. phosphatidylethanolamine methylation, encoded by Annotated_BL225C.CDS.10575.
- S-Adenosyl-L-methionine + cpdMMPE <-> S-Adenosyl-homocysteine + cpdDMPE in the cytosol. monomethylphosphatidylethanolamine methylation, encoded by Annotated_BL225C.CDS.10575.
- S-Adenosyl-L-methionine + cpdDMPE <-> Lecithin + S-Adenosyl-homocysteine in the cytosol. dimethylphosphatidylethanolamine methylation, encoded by Annotated_BL225C.CDS.10575.